EMBL GEMs Clostridium hiranonis DSM 13275, a genome-scale metabolic model of Clostridium hiranonis DSM 13275: subsystems with one or two reactions
The model file names no subsystems; reactions are grouped by the subsystem or pathway that their identifiers have in BiGG, VMH, KEGG or MetaCyc, so a group may be only a fragment of its pathway.

Aromatic Acid Breakdown
- H+ [periplasm] + 3 Hydroxyphenylacetic acid [periplasm] → H+ [cytosol] + 3 Hydroxyphenylacetic acid [cytosol]. HPA permease, encoded by KGNDJEFE_RS07140.
- H+ + NADH + O2 + 3 Hydroxyphenylacetic acid → H2O + NAD+ + 3-4-Dihydroxyphenylacetate in the cytosol. HPA monooxygenase (EC 1.14.14.9), no gene assigned.

Benzoate degradation
- CoA + 3-Oxoadipyl-CoA → Acetyl-CoA + Succinyl-CoA in the cytosol. 3-oxoadipyl-CoA thiolase (EC 2.3.1.174), no gene assigned.

Tyrosine metabolism
- H+ + 5-Carboxy-2-oxohept-3-enedioate → CO2 + 2-Hydroxyhepta-2-4-dienedioate in the cytosol. 5 carboxy 2 oxohept 3 enedioate decarboxylation, no gene assigned.

Lipids
- O2 + 2 2-Methylbutanoyl-CoA → 2 H2O + 2 Trans-2-Methylbut-2-enoyl-CoA in the cytosol. Acyl CoA dehydrogenase  2 methylbutnoyl CoA (EC 1.3.99.2), no gene assigned.
- Acetyl-CoA + 17 H+ + 6 Malonyl-CoA + 12 NADPH → 6 CO2 + 7 CoA + 5 H2O + 12 NADP+ + Tetradecanoate (n-C14:0) in the cytosol. B-ketoacyl synthetase (n-C14:0) (EC 2.3.1.41), encoded by KGNDJEFE_RS04555 and fabF.

Nucleotides
- DAMP + DATP ⇌ 2 DADP in the cytosol. Adenylate kinase (d form), encoded by KGNDJEFE_RS00150.
- CMP + CTP ⇌ 2 CDP in the cytosol. Adenylate kinase, no gene assigned.

Thiamine metabolism
- 5-amino-1-(5-phospho-D-ribosyl)imidazole + 2 H+ → 4-Amino-5-hydroxymethyl-2-methylpyrimidine + Glycolaldehyde + Phosphate in the cytosol. 4 amino 5 hydroxymethyl 2 methylpyrimidine synthetase, encoded by WP_006439347.1.
- H2O + Thiamin → 4-Amino-5-hydroxymethyl-2-methylpyrimidine + 4-Methyl-5-(2-hydroxyethyl)-thiazole + H+ in the cytosol. Thiaminase (EC 3.5.99.2), no gene assigned.

IMP Biosynthesis
- 5-amino-1-(5-phospho-D-ribosyl)imidazole + CO2 ⇌ 5-amino-1-(5-phospho-D-ribosyl)imidazole-4-carboxylate + H+ in the cytosol. Phosphoribosylaminoimidazole carboxylase (EC 4.1.1.21), encoded by purE.

1 2 Propanediol Catabolism
- H+ + NADH + Propanal ⇌ NAD+ + 1-Propanol in the cytosol. Alcohol dehydrogenase Propanal (EC 1.1.1.202), encoded by WP_006439330.1.
- CoA + NAD+ + Propanal ⇌ H+ + NADH + Propanoyl-CoA in the cytosol. Methylmalonate-semialdehyde dehydrogenase (propanol) (EC 1.2.1.87), encoded by WP_006439329.1 or WP_040410232.1.

Tryptophan metabolism
- H2O + NAD+ + Indole 3 acetaldehyde → 2 H+ + NADH + Indole 3 acetate in the cytosol. Aldehyde dehydrogenase (indole-3-acetaldehyde, NAD) (EC 1.2.1.3), encoded by KGNDJEFE_RS08440.
- 2-Oxoglutarate + L-Tryptophan ⇌ L-Glutamate + Indolepyruvate in the cytosol. Tryptophan transaminase (EC 2.6.1.27), encoded by pdxR or KGNDJEFE_RS01005.

ATP-driven transport
- ATP [cytosol] + H2O [cytosol] + L-Arginine [extracellular space] → ADP [cytosol] + L-Arginine [cytosol] + H+ [cytosol] + Phosphate [cytosol]. L-arginine transport via ABC system (EC 3.6.3.21), encoded by KGNDJEFE_RS10155 and KGNDJEFE_RS10145 and KGNDJEFE_RS08205.
- ATP [cytosol] + H2O [cytosol] + Raffinose [extracellular space] → ADP [cytosol] + H+ [cytosol] + Phosphate [cytosol] + Raffinose [cytosol]. Raffinose transport via ABC system (import), no gene assigned.

Alanine, aspartate and glutamate metabolism
- L-Aspartate + H+ → L-Alanine + CO2 in the cytosol. Aspartate 4-decarboxylase (EC 4.1.1.12), encoded by aspD.

Coenzymes and prosthetic groups
- Dethiobiotin + 2 Sulfur → Biotin + H+ + Hydrogen sulfide in the cytosol. Biotin synthase (EC 2.8.1.6), no gene assigned.

Pyrimidine metabolism
- DCMP + H+ + H2O ⇌ DUMP + Ammonium in the cytosol. DCMP deaminase (EC 3.5.4.12), encoded by KGNDJEFE_RS11305.
- ITP + Uridine → H+ + IDP + UMP in the cytosol. Uridine kinase (ITP:Uridine) (EC 2.7.1.48), encoded by KGNDJEFE_RS10390.

Glycerolipid metabolism
- ATP + Dihydroxyacetone → ADP + Dihydroxyacetone phosphate + H+ in the cytosol. Dihydroxyacetone kinase (EC 2.7.1.29), no gene assigned.
- D-Glyceraldehyde + H2O + NAD+ → (R)-Glycerate + 2 H+ + NADH in the cytosol. D-Glyceraldehyde dehydrogenase (EC 1.2.1.3), encoded by KGNDJEFE_RS08440.

Phenylacetyl-CoA pathway
- CoA + 2 H2O + 1,2-Dihydroxy-1,2-dihydrophenylacetyl-CoA → (3S)-3-Hydroxyadipyl-CoA + Acetyl-CoA + H+ + H2 in the cytosol. 1,2-Dihydroxy-1,2-dihydrophenylacetyl-CoA Hydratase/Isomerase/Ketothiolase complex, no gene assigned.

Riboflavin metabolism
- GTP + 3 H2O → Formate + 2 H+ + Diphosphate + 2 5 Diamino 6 hydroxy 4 5 phosphoribosylamino pyrimidine in the cytosol. GTP cyclohydrolase II, encoded by WP_050754634.1.
- H+ + H2O + 2 5 Diamino 6 hydroxy 4 5 phosphoribosylamino pyrimidine → 5-Amino-6-(5'-phosphoribosylamino)uracil + Ammonium in the cytosol. Diaminohydroxyphosphoribosylaminopyrimidine deaminase, encoded by ribD.

Fatty Acid Degradation
- ATP + CoA + Tetradecanoate (n-C14:0) → AMP + Diphosphate + Tetradecanoyl-CoA (n-C14:0CoA) in the cytosol. Fatty acid  CoA ligase  tetradecanoate, encoded by baiB.

Fatty acid activation
- ATP + CoA + Hexadecanoate (n-C16:0) → AMP + Palmitoyl-CoA (n-C16:0CoA) + Diphosphate in the cytosol. Fatty acid  CoA ligase  hexadecanoate (EC 6.2.1.3), encoded by baiB.
- ATP + CoA + Hexadecenoate (n-C16:1) → AMP + Hexadecenoyl-CoA (n-C16:1CoA) + Diphosphate in the cytosol. Fatty acid  CoA ligase  hexadecenoate, encoded by baiB.

Fructose and mannose metabolism
- D-Fructose 1-phosphate ⇌ Dihydroxyacetone phosphate + D-Glyceraldehyde in the cytosol. D Fructose 1 phosphate D glyceraldehyde 3 phosphate lyase (EC 4.1.2.13), encoded by KGNDJEFE_RS01275.
- NAD+ + D-Sorbitol → D-Fructose + H+ + NADH in the cytosol. D sorbitol dehydrogenase  D fructose producing (EC 1.1.1.15), encoded by KGNDJEFE_RS08665 or KGNDJEFE_RS08660.

Methane metabolism
- Formate + NAD+ → CO2 + NADH in the cytosol. Formate dehydrogenase (EC 1.2.1.2), encoded by KGNDJEFE_RS02035 and KGNDJEFE_RS02835.

Energy Metabolism
- 2 Fe3+ [extracellular space] + Ubiquinol [cytosol] → 2 Fe2+ [extracellular space] + 2 H+ [extracellular space] + Ubiquinone [cytosol]. Quinon:iron(III) oxidoreductase, no gene assigned.
- 3 H+ [cytosol] + NADH [cytosol] + Ubiquinone [cytosol] → NAD+ [cytosol] + 2 H+ [extracellular space] + Ubiquinol [cytosol]. NADH dehydrogenase, encoded by KGNDJEFE_RS02845.

Putative Transporters
- 4-Aminobutanoate [cytosol] + L-Glutamate [extracellular space] ⇌ L-Glutamate [cytosol] + 4-Aminobutanoate [extracellular space]. 4-aminobutyrate/glutamate antiport, no gene assigned.

Calvin cycle/Pentose phosphate pathway
- (R)-S-Lactoylglutathione ⇌ Reduced glutathione + Methylglyoxal in the cytosol. Glyoxalase I; Ni-dependent (EC 4.4.1.5), encoded by KGNDJEFE_RS03160.

Purine metabolism
- Guanosine + H2O → Guanine + D-Ribose in the cytosol. Gnnuc (EC 3.2.2.8), encoded by WP_006439320.1.

Glutathione metabolism
- 2 Reduced glutathione + Hydrogen peroxide → Oxidized glutathione + 2 H2O in the cytosol. Glutathione peridoxase (EC 1.11.1.9), encoded by WP_083780541.1.
- Reduced glutathione + H2O → Cys-Gly + L-Glutamate in the cytosol. Glutathione hydralase (periplasmic) (EC 3.4.19, 3.4.19.13), no gene assigned.

Nitrite metabolism
- 2 H+ + NADH + Hydroxylamine → H2O + NAD+ + Ammonium in the cytosol. Hydroxylamine reductase (EC 1.7.99.1), encoded by hcp.

Central Metabolism
- Butanoyl-CoA ⇌ Isobutyryl-CoA in the cytosol. Isobutyryl-CoA mutase (EC 5.4.99.13), no gene assigned.
- Myo-Inositol + NAD+ → H+ + NADH + 2-Inosose in the cytosol. Inositol 2-dehydrogenase (EC 1.1.1.18), encoded by KGNDJEFE_RS06070 or KGNDJEFE_RS11450.

Citrate cycle (TCA cycle)
- Isocitrate + NAD+ ⇌ 2-Oxoglutarate + CO2 + NADH in the cytosol. Isocitrate dehydrogenase (NAD) (EC 1.1.1.41), encoded by KGNDJEFE_RS09985.

Fatty acid elongation
- Acetyl-CoA + 20 H+ + 7 Malonyl-CoA + 14 NADPH → 7 CO2 + 8 CoA + 6 H2O + Hexadecanoate (n-C16:0) + 14 NADP+ in the cytosol. B-ketoacyl synthetase (palmitate, n-C16:0) (EC 2.3.1.85), encoded by KGNDJEFE_RS04555 and fabF.

Photosynthesis
- H+ + NADPH + 0.5 O2 → H2O + NADP+ in the cytosol. Mehler reaction (EC 1.6.3.2), encoded by WP_006440830.1.

Wood Ljungadhl Pathway
- H+ + 5,10-Methylenetetrahydrofolate + 2 NADH + Ferredoxin (oxidized form 4:2) ⇌ 5-Methyltetrahydrofolate + 2 NAD+ + Ferredoxin (reduced form 4:2) in the cytosol. 5,10-methylenetetrahydrofolate reductase (Ferredoxin) Electron bifurcating, encoded by KGNDJEFE_RS10190 and KGNDJEFE_RS10185.

Biomass and maintenance functions
- ATP + H2O → ADP + H+ + Phosphate in the cytosol. Nucleoside-triphosphatase (ATP) (EC 3.6.4.9), encoded by rsgA or KGNDJEFE_RS10035 or ftsH.
- ATP + H2O → ADP + H+ + Phosphate in the cytosol. ATP maintenance requirement (EC 3.6.1.15, 3.6.1.3, 3.6.1.5), spontaneous (no gene).

Nitrogen metabolism
- 3 Ubiquinol-8 [cytosol] + 2 H+ [periplasm] + Nitrite [periplasm] → 3 Ubiquinone-8 [cytosol] + 2 H2O [periplasm] + Ammonium [periplasm]. Nitrite Reductase (Ubiquinole-8, periplasm), no gene assigned.
- 3 Menaquinol 8 [cytosol] + 2 H+ [periplasm] + Nitrite [periplasm] → 3 Menaquinone 8 [cytosol] + 2 H2O [periplasm] + Ammonium [periplasm]. Nitrite Reductase (Menaquinole-8, periplasm), no gene assigned.

Nitrate Reduction Pathway
- 5 H+ + Nitrite + 2 Ferredoxin (reduced form 4:2) → H2O + 2 Ferredoxin (oxidized form 4:2) + Hydroxylamine in the cytosol. Nitrite Reductase (hydroxylamine forming), no gene assigned.

Photorespiration/Glyoxylate Degredation
- H+ + Oxalate → CO2 + Formate in the cytosol. Oxalate decarboxylase (EC 4.1.1.2), encoded by KGNDJEFE_RS08625.

Sulfur metabolism
- H2O + 3'-Phosphoadenylyl sulfate → 2 H+ + Adenosine 3',5'-bisphosphate + Sulfate in the cytosol. PAPSSH (EC 3.6.2.2), no gene assigned.
- 2 Reduced glutathione + Thiosulfate ⇌ Oxidized glutathione + Hydrogen sulfide + Sulfite in the cytosol. Thiosulfate Reductase (EC 2.8.1.3), no gene assigned.

TCA cycle
- ATP + Bicarbonate + Pyruvate → ADP + H+ + Oxaloacetate + Phosphate in the cytosol. Pyruvate carboxylase (EC 6.4.1.1), encoded by KGNDJEFE_RS00460.

Phenylalanine metabolism
- H2 + O2 + Phenylacetyl-CoA → 1,2-Dihydroxy-1,2-dihydrophenylacetyl-CoA in the cytosol. Phenylacetyl-CoA oxygenase/reductase, no gene assigned.

Respiration
- ATP + Diphosphate → ADP + Inorganic triphosphate in the cytosol. Polyphosphate kinase, encoded by ppk1.
- ATP + Phosphate → ADP + Diphosphate in the cytosol. Polyphosphate kinase, encoded by ppk1.

Nucleotides and nucleic acids
- ATP + 2-(Formamido)-N1-(5-phospho-D-ribosyl)acetamidine → ADP + 5-amino-1-(5-phospho-D-ribosyl)imidazole + H+ + Phosphate in the cytosol. Phosphoribosylaminoimidazole synthetase (EC 6.3.3.1), encoded by purM.

Histidine metabolism
- ATP + Alpha-D-Ribose 5-phosphate ⇌ AMP + H+ + 5-Phospho-alpha-D-ribose 1-diphosphate in the cytosol. Phosphoribosylpyrophosphate synthetase (EC 2.7.6.1), encoded by KGNDJEFE_RS11415.

Raffinose Metabolism
- H2O + Raffinose → D-Fructose + Melibiose in the cytosol. Raffinose hydrolyzing enzyme (EC 3.2.1.26), encoded by KGNDJEFE_RS04025.

Pentose and glucuronate interconversions
- ATP + D-Ribulose → ADP + H+ + D-Ribulose 5-phosphate in the cytosol. RBK Dr (EC 2.7.1.16, 2.7.1.47), no gene assigned.

Cofactor Metabolism
- Isochorismate + Succinic semialdehyde → 2-Succinyl-6-hydroxy-2,4-cyclohexadiene-1-carboxylate + Pyruvate in the cytosol. SHCHCS, no gene assigned.

Carbohydrates and related molecules
- FAD + D-Sorbitol ⇌ FADH2 + L Sorbose in the cytosol. D sorbitol dehydrogenase (EC 1.1.99.21), no gene assigned.

Oxidoreduction of electron transfer metabolites
- H+ + NADPH + Succinyl-CoA ⇌ CoA + NADP+ + Succinic semialdehyde in the cytosol. Succinyl-coA reductase (NADPH) (EC 1.2.1.76), no gene assigned.

SUCC transport
- ATP [cytosol] + H2O [cytosol] + Succinate [extracellular space] → ADP [cytosol] + H+ [cytosol] + Phosphate [cytosol] + Succinate [cytosol]. Succinate transport via ABC system, encoded by WP_083780534.1.

SUC transport
- ATP [cytosol] + H2O [cytosol] + Sucrose [extracellular space] → ADP [cytosol] + H+ [cytosol] + Phosphate [cytosol] + Sucrose [cytosol]. Sucrose transport in via ABC transport, no gene assigned.

Lipopolysaccharide biosynthesis
- DTDP-L-rhamnose + NADP+ ⇌ DTDP-4-dehydro-6-deoxy-L-mannose + H+ + NADPH in the cytosol. DTDP-4-dehydrorhamnose reductase (EC 1.1.1.133), no gene assigned.

Cofactor and Prosthetic Group Metabolism
- Hydrogen peroxide + Reduced thioredoxin → 2 H2O + Oxidized thioredoxin in the cytosol. Hydrogen peroxide reductase (thioredoxin) (EC 1.11.1.16), encoded by (WP_006439341.1 and bcp) or (trxA and bcp).

UREA CYCLE
- 2 H+ + H2O + Urea → CO2 + 2 Ammonium in the cytosol. Urease (EC 3.5.1.5), no gene assigned.